Pathway: Biosynthesis of nucleotide sugars - Toxoplasma gondii
KEGG pathway tgo01250
Organism: Toxoplasma gondii (Eukaryotes > Protists > Alveolates > Apicomplexans)
Derived from the reference map by orthology, which does not show that the pathway is active here.
Class: Pathway map

UDP-Glc biosynthesis, Glc => UDP-Glc (module M00549, complete in this genome)
Step 1: alpha-D-Glucose => alpha-D-Glucose 6-phosphate. ATP + alpha-D-Glucose <=> ADP + alpha-D-Glucose 6-phosphate (R01786, EC 2.7.1.1). Catalysed by hexokinase: TGME49_265450 (7893817).
Step 2: alpha-D-Glucose 6-phosphate => D-Glucose 1-phosphate. D-Glucose 1-phosphate <=> alpha-D-Glucose 6-phosphate (R00959, EC 5.4.2.2). Catalysed by phosphoglucomutase: GPM1 (7898150), GPM2 (7901217).
Step 3: D-Glucose 1-phosphate => UDP-glucose. UTP + D-Glucose 1-phosphate <=> Diphosphate + UDP-glucose (R00289, EC 2.7.7.64). Catalysed by UDP-sugar pyrophosphorylase: TGME49_218200 (7901564).

GDP-Man biosynthesis, Man => GDP-Man (module M01015, complete in this genome)
Step 1: D-Mannose => D-Mannose 6-phosphate. ATP + D-Mannose <=> ADP + D-Mannose 6-phosphate (R01326, EC 2.7.1.1). Catalysed by hexokinase: TGME49_265450.
Step 2: D-Mannose 6-phosphate <=> D-Mannose 1-phosphate (R01818, EC 5.4.2.8). Catalysed by phosphomannomutase: TGME49_239710 (7899703).
Step 3: D-Mannose 1-phosphate => GDP-mannose. GTP + D-Mannose 1-phosphate <=> Diphosphate + GDP-mannose (R00885, EC 2.7.7.13). Catalysed by mannose-1-phosphate guanylyltransferase: TGME49_257960 (7898770).

GDP-L-Fuc biosynthesis, GDP-Man => GDP-L-Fuc (module M01016, complete in this genome)
Step 1: GDP-mannose => GDP-4-dehydro-6-deoxy-D-mannose. GDP-mannose <=> GDP-4-dehydro-6-deoxy-D-mannose + H2O (R00888, EC 4.2.1.47). Catalysed by GDPmannose 4,6-dehydratase: TGME49_238940 (7901171).
Step 2: GDP-4-dehydro-6-deoxy-D-mannose => GDP-L-fucose. GDP-L-fucose + NADP+ <=> GDP-4-dehydro-6-deoxy-D-mannose + NADPH + H+ (R05692, EC 1.1.1.271). Catalysed by GDP-L-fucose synthase: TGME49_286220 (7898175).

UDP-GlcNAc biosynthesis, eukaryotes, Fru-6P => UDP-GlcNAc (module M00892, partly present)
Step 1: D-Fructose 6-phosphate => D-Glucosamine 6-phosphate. L-Glutamine + D-Fructose 6-phosphate <=> L-Glutamate + D-Glucosamine 6-phosphate (R00768, EC 2.6.1.16). Catalysed by glutamine---fructose-6-phosphate transaminase (isomerizing): TGME49_231350 (7900585).
Step 2: D-Glucosamine 6-phosphate => N-Acetyl-D-glucosamine 6-phosphate. Reaction R02058. No gene is listed for this step.
Step 3: N-Acetyl-D-glucosamine 6-phosphate <=> N-Acetyl-alpha-D-glucosamine 1-phosphate (R08193, EC 5.4.2.3). Catalysed by phosphoacetylglucosamine mutase: TGME49_264650 (7900890).
Step 4: N-Acetyl-alpha-D-glucosamine 1-phosphate => UDP-N-acetyl-alpha-D-glucosamine. UTP + N-Acetyl-alpha-D-glucosamine 1-phosphate <=> Diphosphate + UDP-N-acetyl-alpha-D-glucosamine (R00416, EC 2.7.7.23). Catalysed by UDP-N-acetylglucosamine/UDP-N-acetylgalactosamine diphosphorylase: TGME49_264780 (7900686).

Further reactions
D-Fructose 6-phosphate <=> D-Mannose 6-phosphate. D-Mannose 6-phosphate <=> D-Fructose 6-phosphate (R00772, EC 5.3.1.8). Catalysed by mannose-6-phosphate isomerase: TGME49_260140 (7898821).
N-Acetyl-alpha-D-galactosamine 1-phosphate => UDP-N-acetyl-D-galactosamine. UTP + N-Acetyl-alpha-D-galactosamine 1-phosphate <=> Diphosphate + UDP-N-acetyl-D-galactosamine (R10183, EC 2.7.7.83). Catalysed by UDP-N-acetylglucosamine/UDP-N-acetylgalactosamine diphosphorylase: TGME49_264780.
D-Glucuronate 1-phosphate => UDP-glucuronate. UTP + D-Glucuronate 1-phosphate <=> Diphosphate + UDP-glucuronate (R01381, EC 2.7.7.64). Catalysed by UDP-sugar pyrophosphorylase: TGME49_218200.
beta-L-Arabinose 1-phosphate => UDP-L-arabinose. UTP + beta-L-Arabinose 1-phosphate <=> Diphosphate + UDP-L-arabinose (R03077, EC 2.7.7.64). Catalysed by UDP-sugar pyrophosphorylase: TGME49_218200.
UDP-glucose <=> UDP-alpha-D-galactose (R00291, EC 5.1.3.2). Catalysed by UDP-glucose 4-epimerase: TGME49_225880 (7897418).
alpha-D-Glucose 6-phosphate <=> D-Fructose 6-phosphate (R13199, EC 5.3.1.9). Catalysed by glucose-6-phosphate isomerase: GPI (7896917).
D-Fructose => D-Fructose 6-phosphate. ATP + D-Fructose <=> ADP + D-Fructose 6-phosphate (R00760, EC 2.7.1.1). Catalysed by hexokinase: TGME49_265450.
D-Glucosamine => D-Glucosamine 6-phosphate. ATP + D-Glucosamine <=> ADP + D-Glucosamine 6-phosphate (R01961, EC 2.7.1.1). Catalysed by hexokinase: TGME49_265450.
N-Acetyl-D-galactosamine => N-Acetyl-alpha-D-galactosamine 1-phosphate. N-Acetyl-D-galactosamine + ATP <=> N-Acetyl-alpha-D-galactosamine 1-phosphate + ADP (R08967, EC 2.7.1.157). Catalysed by N-acetylgalactosamine kinase: TGME49_229780 (7898855).

Modules complete in this genome
UDP-Glc biosynthesis, Glc => UDP-Glc (M00549)
GDP-L-Fuc biosynthesis, GDP-Man => GDP-L-Fuc (M01016)
GDP-Man biosynthesis, Man => GDP-Man (M01015)
GDP-Man biosynthesis, Fru-6P => GDP-Man (M01000)
